De Novo Triacylglycerol Biosynthesis TG(a-25:0/15:0/10:0) (SMP0038851, PW039755)

Organism: Homo sapiens
Category: Metabolite Pathway / Metabolic

Summary:
A triglyceride (TG, triacylglycerol, TAG, or triacylglyceride) is an ester derived from glycerol and three fatty acids. Triglycerides are the main constituents of body fat in humans and other animals, as well as vegetable fat. They are also present in the blood to enable the bidirectional transference of adipose fat and blood glucose from the liver, and are a major component of human skin oils. (Wikipedia) De novo biosynthesis of triglycerides is also known as the phosphatidic acid pathway, and it is mainly associated with the liver and adipose tissue. All membrane-localized enzymes are coloured dark green in the image. First, dihydroxyacetone phosphate (or glycerone phosphate) from glycolysis is used by the cytosolic enzyme glycerol-3-phosphate dehydrogenase [NAD(+)] to synthesize sn-glycerol 3-phosphate. Second, the mitochondrial outer membrane enzyme glycerol-3-phosphate acyltransferase esterifies an acyl-group to the sn-1 position of sn-glycerol 3-phosphate to form 1-acyl-sn-glycerol 3-phosphate (lysophosphatidic acid or LPA). The next three steps are localized to the endoplasmic reticulum membrane. The enzyme 1-acyl-sn-glycerol-3-phosphate acyltransferase converts LPA into phosphatidic acid (1,2-diacyl-sn-glycerol 3-phosphate) by esterifying an acyl-group to the sn-2 position of the glycerol backbone. Next, magnesium-dependent phosphatidate phosphatase catalyzes the conversion of phosphatidic acid into diacylglycerol. Last, the enzyme diacylglycerol O-acyltransferase synthesizes triacylglycerol from diacylglycerol and a fatty acyl-CoA.

Reactions:
1. NADH + Dihydroxyacetone phosphate + Hydrogen Ion => NAD + Glycerol 3-phosphate; catalyst: Glycerol-3-phosphate dehydrogenase [NAD(+)], cytoplasmic (GPD1)
2. Anteisopentacosanoyl-CoA + Glycerol 3-phosphate => Coenzyme A + LPA(a-25:0/0:0); catalyst: Glycerol-3-phosphate acyltransferase 1, mitochondrial (GPAM)
3. LPA(a-25:0/0:0) + Pentadecanoyl-CoA => Coenzyme A + PA(a-25:0/15:0); catalyst: 1-acyl-sn-glycerol-3-phosphate acyltransferase alpha (AGPAT1)
4. PA(a-25:0/15:0) + Water => DG(a-25:0/15:0/0:0) + Phosphate; catalyst: Phosphatidate phosphatase LPIN1 (LPIN1)
5. DG(a-25:0/15:0/0:0) + Decanoyl-CoA => Coenzyme A + TG(a-25:0/15:0/10:0); catalyst: Diacylglycerol O-acyltransferase 1 (DGAT1)

Linked pathways:
Glycolysis via Dihydroxyacetone phosphate

Proteins:
Glycerol-3-phosphate acyltransferase 1, mitochondrial (GPAM, Q9HCL2); Glycerol-3-phosphate dehydrogenase [NAD(+)], cytoplasmic (GPD1, P21695); 1-acyl-sn-glycerol-3-phosphate acyltransferase alpha (AGPAT1, Q99943); Diacylglycerol O-acyltransferase 1 (DGAT1, O75907); Phosphatidate phosphatase LPIN1 (LPIN1, Q14693)

Metabolites:
Anteisopentacosanoyl-CoA; Coenzyme A; DG(a-25:0/15:0/0:0); Decanoyl-CoA; Dihydroxyacetone phosphate; Glycerol 3-phosphate; Hydrogen Ion; LPA(a-25:0/0:0); NAD; NADH; PA(a-25:0/15:0); Pentadecanoyl-CoA; Phosphate; TG(a-25:0/15:0/10:0); Water

References:
PMID 18238778, PMID 21873652, PMID 16214399, PMID 8944226, PMID 24549054, PMID 7772607, PMID 14702039, PMID 17974005